Gut microbiome atlas model msp_0681: Fructose and mannose metabolism
Organism: Prevotella sp. CAG:617 (metagenomic species pangenome msp_0681)
6 reactions.
The model file names no subsystems; reactions are grouped by the subsystem or pathway that their identifiers have in BiGG, VMH, KEGG or MetaCyc, so a group may be only a fragment of its pathway.

1. D-Mannose 6-phosphate 1,6-phosphomutase, EC 5.4.2.8
   D-mannose-6-phosphate <-> D-Mannose1-phosphate  (cytosol)

2. GTP:alpha-D-mannose-1-phosphate guanylyltransferase, EC 2.7.7.13
   GTP + D-Mannose1-phosphate <-> PPi + GDP-mannose  (cytosol)

3. GDPmannose 4,6-hydro-lyase, EC 4.2.1.47
   GDP-mannose -> H2O + GDP-4-dehydro-D-rhamnose  (cytosol)

4. GDP-L-fucose:NADP+ 4-oxidoreductase (3,5-epimerizing), EC 1.1.1.271
   NADPH + H+ + GDP-4-dehydro-D-rhamnose -> NADP + GDP-L-fucose  (cytosol)

5. L-Fuculose-1-phosphate lactaldehyde-lyase, EC 4.1.2.17
   L-Fuculose1-phosphate <-> Glycerone-phosphate + L-Lactaldehyde  (cytosol)

6. D-Fructose 1-phosphate D-glyceraldehyde-3-phosphate-lyase, EC 4.1.2.13
   D-fructose-1-phosphate -> Glycerone-phosphate + D-Glyceraldehyde  (cytosol)